A KEGG organism pathway
Organism: Bacillus infantis (Prokaryotes > Bacteria > Bacilli > Bacillus) (part 1 of 3)
Genes are placed on KEGG's reference pathway by orthology. The organism may not use every step.

Reaction sequence 1
1. Pyruvate <=> (S)-2-Acetolactate. (S)-2-Acetolactate + CO2 <=> 2 Pyruvate (R00226, EC 2.2.1.6). Catalysed by acetolactate synthase I/II/III large subunit: N288_19290; acetolactate synthase I/III small subunit: N288_19285.
2. (S)-2-Acetolactate <=> 3-Hydroxy-3-methyl-2-oxobutanoic acid (R05071, EC 1.1.1.86). Catalysed by ketol-acid reductoisomerase: N288_19280.
3. 3-Hydroxy-3-methyl-2-oxobutanoic acid <=> (R)-2,3-Dihydroxy-3-methylbutanoate. (R)-2,3-Dihydroxy-3-methylbutanoate + NADP+ <=> 3-Hydroxy-3-methyl-2-oxobutanoic acid + NADPH + H+ (R04440, EC 1.1.1.86). Catalysed by ketol-acid reductoisomerase: N288_19280.
  Alternative to steps 2-3: (S)-2-Acetolactate => (R)-2,3-Dihydroxy-3-methylbutanoate. (R)-2,3-Dihydroxy-3-methylbutanoate + NADP+ <=> (S)-2-Acetolactate + NADPH + H+ (R04439, EC 1.1.1.86). Catalysed by ketol-acid reductoisomerase: N288_19280.
4. (R)-2,3-Dihydroxy-3-methylbutanoate <=> 3-Methyl-2-oxobutanoic acid. (R)-2,3-Dihydroxy-3-methylbutanoate <=> 3-Methyl-2-oxobutanoic acid + H2O (R04441, EC 4.2.1.9). Catalysed by dihydroxy-acid dehydratase: N288_16445.
5. 3-Methyl-2-oxobutanoic acid <=> L-Valine. L-Valine + 2-Oxoglutarate <=> 3-Methyl-2-oxobutanoic acid + L-Glutamate (R01214, EC 2.6.1.42). Catalysed by branched-chain amino acid aminotransferase: N288_11905, N288_19295.
6. New starting compound: 2-Oxobutanoate <=> (S)-2-Aceto-2-hydroxybutanoate. Pyruvate + 2-Oxobutanoate <=> (S)-2-Aceto-2-hydroxybutanoate + CO2 (R08648, EC 2.2.1.6). Catalysed by acetolactate synthase I/II/III large subunit: N288_19290; acetolactate synthase I/III small subunit: N288_19285.
7. (S)-2-Aceto-2-hydroxybutanoate <=> (R)-3-Hydroxy-3-methyl-2-oxopentanoate (R05069, EC 1.1.1.86). Catalysed by ketol-acid reductoisomerase: N288_19280.
8. (R)-3-Hydroxy-3-methyl-2-oxopentanoate <=> (R)-2,3-Dihydroxy-3-methylpentanoate. (R)-2,3-Dihydroxy-3-methylpentanoate + NADP+ <=> (R)-3-Hydroxy-3-methyl-2-oxopentanoate + NADPH + H+ (R05068, EC 1.1.1.86). Catalysed by ketol-acid reductoisomerase: N288_19280.
9. (R)-2,3-Dihydroxy-3-methylpentanoate <=> (S)-3-Methyl-2-oxopentanoic acid. (R)-2,3-Dihydroxy-3-methylpentanoate <=> (S)-3-Methyl-2-oxopentanoic acid + H2O (R05070, EC 4.2.1.9). Catalysed by dihydroxy-acid dehydratase: N288_16445.
10. (S)-3-Methyl-2-oxopentanoic acid <=> L-Isoleucine. L-Isoleucine + 2-Oxoglutarate <=> (S)-3-Methyl-2-oxopentanoic acid + L-Glutamate (R02199, EC 2.6.1.42). Catalysed by branched-chain amino acid aminotransferase: N288_11905, N288_19295.

Reaction sequence 2
1. 5-Phospho-alpha-D-ribose 1-diphosphate <=> 1-(5-Phospho-D-ribosyl)-ATP. 1-(5-Phospho-D-ribosyl)-ATP + Diphosphate <=> ATP + 5-Phospho-alpha-D-ribose 1-diphosphate (R01071, EC 2.4.2.17). Catalysed by ATP phosphoribosyltransferase: hisG (N288_21710); ATP phosphoribosyltransferase regulatory subunit: N288_21715.
2. 1-(5-Phospho-D-ribosyl)-ATP <=> Phosphoribosyl-AMP. 1-(5-Phospho-D-ribosyl)-ATP + H2O <=> Phosphoribosyl-AMP + Diphosphate (R04035, EC 3.6.1.31). Catalysed by phosphoribosyl-AMP cyclohydrolase / phosphoribosyl-ATP pyrophosphohydrolase: N288_21680.
3. Phosphoribosyl-AMP <=> 5-(5-Phospho-D-ribosylaminoformimino)-1-(5-phosphoribosyl)-imidazole-4-carboxamide. Phosphoribosyl-AMP + H2O <=> 5-(5-Phospho-D-ribosylaminoformimino)-1-(5-phosphoribosyl)-imidazole-4-carboxamide (R04037, EC 3.5.4.19). Catalysed by phosphoribosyl-AMP cyclohydrolase / phosphoribosyl-ATP pyrophosphohydrolase: N288_21680.
4. 5-(5-Phospho-D-ribosylaminoformimino)-1-(5-phosphoribosyl)-imidazole-4-carboxamide <=> N-(5'-Phospho-D-1'-ribulosylformimino)-5-amino-1-(5''-phospho-D-ribosyl)-4-imidazolecarboxamide (R04640, EC 5.3.1.16). Catalysed by phosphoribosylformimino-5-aminoimidazole carboxamide ribotide isomerase: N288_21690.
5. N-(5'-Phospho-D-1'-ribulosylformimino)-5-amino-1-(5''-phospho-D-ribosyl)-4-imidazolecarboxamide <=> D-erythro-1-(Imidazol-4-yl)glycerol 3-phosphate. N-(5'-Phospho-D-1'-ribulosylformimino)-5-amino-1-(5''-phospho-D-ribosyl)-4-imidazolecarboxamide + L-Glutamine <=> D-erythro-1-(Imidazol-4-yl)glycerol 3-phosphate + 1-(5'-Phosphoribosyl)-5-amino-4-imidazolecarboxamide + L-Glutamate (R04558, EC 4.3.2.10). Catalysed by imidazole glycerol-phosphate synthase subunit HisF: N288_21685; imidazole glycerol-phosphate synthase subunit HisH: hisH (N288_21695).
6. D-erythro-1-(Imidazol-4-yl)glycerol 3-phosphate <=> 3-(Imidazol-4-yl)-2-oxopropyl phosphate. D-erythro-1-(Imidazol-4-yl)glycerol 3-phosphate <=> 3-(Imidazol-4-yl)-2-oxopropyl phosphate + H2O (R03457, EC 4.2.1.19). Catalysed by imidazoleglycerol-phosphate dehydratase: N288_21700.
7. 3-(Imidazol-4-yl)-2-oxopropyl phosphate <=> L-Histidinol phosphate. L-Histidinol phosphate + 2-Oxoglutarate <=> 3-(Imidazol-4-yl)-2-oxopropyl phosphate + L-Glutamate (R03243, EC 2.6.1.9). Catalysed by histidinol-phosphate aminotransferase: N288_11540, N288_17010.
8. L-Histidinol phosphate <=> L-Histidinol. L-Histidinol phosphate + H2O <=> L-Histidinol + Orthophosphate (R03013, EC 3.1.3.15). Catalysed by histidinol-phosphatase (PHP family): N288_17275, N288_19835.
9. L-Histidinol <=> L-Histidinal. L-Histidinol + NAD+ <=> L-Histidinal + NADH + H+ (R03012, EC 1.1.1.23). Catalysed by histidinol dehydrogenase: N288_21705.
10. L-Histidinal <=> L-Histidine. L-Histidinal + H2O + NAD+ <=> L-Histidine + NADH + H+ (R01163, EC 1.1.1.23). Catalysed by histidinol dehydrogenase: N288_21705.

Reaction sequence 3
1. GTP <=> 2,5-Diamino-6-(5-phospho-D-ribosylamino)pyrimidin-4(3H)-one. GTP + 4 H2O <=> Formate + 2,5-Diamino-6-(5-phospho-D-ribosylamino)pyrimidin-4(3H)-one + 2 Orthophosphate (R00425, EC 3.5.4.25). Catalysed by 3,4-dihydroxy 2-butanone 4-phosphate synthase / GTP cyclohydrolase II: N288_15935.
2. 2,5-Diamino-6-(5-phospho-D-ribosylamino)pyrimidin-4(3H)-one <=> 5-Amino-6-(5'-phosphoribosylamino)uracil. 2,5-Diamino-6-(5-phospho-D-ribosylamino)pyrimidin-4(3H)-one + H2O <=> 5-Amino-6-(5'-phosphoribosylamino)uracil + Ammonia (R03459, EC 3.5.4.26). Catalysed by diaminohydroxyphosphoribosylaminopyrimidine deaminase / 5-amino-6-(5-phosphoribosylamino)uracil reductase: N288_15945.
3. 5-Amino-6-(5'-phosphoribosylamino)uracil <=> 5-Amino-6-(5'-phospho-D-ribitylamino)uracil. 5-Amino-6-(5'-phospho-D-ribitylamino)uracil + NADP+ <=> 5-Amino-6-(5'-phosphoribosylamino)uracil + NADPH + H+ (R03458, EC 1.1.1.193). Catalysed by diaminohydroxyphosphoribosylaminopyrimidine deaminase / 5-amino-6-(5-phosphoribosylamino)uracil reductase: N288_15945.
4. 5-Amino-6-(5'-phospho-D-ribitylamino)uracil <=> 5-Amino-6-(1-D-ribitylamino)uracil. 5-Amino-6-(5'-phospho-D-ribitylamino)uracil + H2O <=> 5-Amino-6-(1-D-ribitylamino)uracil + Orthophosphate (R07280, EC 3.1.3.104). Catalysed by 5-amino-6-(5-phospho-D-ribitylamino)uracil phosphatase: N288_07445, N288_15465.
5. New starting compound: D-Ribulose 5-phosphate <=> L-3,4-Dihydroxybutan-2-one 4-phosphate. D-Ribulose 5-phosphate <=> L-3,4-Dihydroxybutan-2-one 4-phosphate + Formate (R07281, EC 4.1.99.12). Catalysed by 3,4-dihydroxy 2-butanone 4-phosphate synthase / GTP cyclohydrolase II: N288_15935.
6. 5-Amino-6-(1-D-ribitylamino)uracil + L-3,4-Dihydroxybutan-2-one 4-phosphate <=> 6,7-Dimethyl-8-(D-ribityl)lumazine. 5-Amino-6-(1-D-ribitylamino)uracil + L-3,4-Dihydroxybutan-2-one 4-phosphate <=> 6,7-Dimethyl-8-(D-ribityl)lumazine + 2 H2O + Orthophosphate (R04457, EC 2.5.1.78). Catalysed by 6,7-dimethyl-8-ribityllumazine synthase: ribH (N288_15930).
7. 6,7-Dimethyl-8-(D-ribityl)lumazine <=> Riboflavin. 2 6,7-Dimethyl-8-(D-ribityl)lumazine <=> Riboflavin + 5-Amino-6-(1-D-ribitylamino)uracil (R00066, EC 2.5.1.9). Catalysed by riboflavin synthase: N288_15940.
8. Riboflavin <=> FMN. ATP + Riboflavin <=> ADP + FMN (R00549, EC 2.7.1.26). Catalysed by riboflavin kinase / FMN adenylyltransferase: N288_09965.
9. FMN <=> FAD. ATP + FMN <=> Diphosphate + FAD (R00161, EC 2.7.7.2). Catalysed by riboflavin kinase / FMN adenylyltransferase: N288_09965.

Reaction sequence 4
1. Chorismate <=> Isochorismate (R01717, EC 5.4.4.2). Catalysed by menaquinone-specific isochorismate synthase: N288_20420.
2. Isochorismate <=> 2-Succinyl-5-enolpyruvyl-6-hydroxy-3-cyclohexene-1-carboxylate. Isochorismate + 2-Oxoglutarate <=> 2-Succinyl-5-enolpyruvyl-6-hydroxy-3-cyclohexene-1-carboxylate + CO2 (R08165, EC 2.2.1.9). Catalysed by 2-succinyl-5-enolpyruvyl-6-hydroxy-3-cyclohexene-1-carboxylate synthase: N288_20415.
3. 2-Succinyl-5-enolpyruvyl-6-hydroxy-3-cyclohexene-1-carboxylate <=> (1R,6R)-6-Hydroxy-2-succinylcyclohexa-2,4-diene-1-carboxylate. 2-Succinyl-5-enolpyruvyl-6-hydroxy-3-cyclohexene-1-carboxylate <=> (1R,6R)-6-Hydroxy-2-succinylcyclohexa-2,4-diene-1-carboxylate + Pyruvate (R08166, EC 4.2.99.20). Catalysed by 2-succinyl-6-hydroxy-2,4-cyclohexadiene-1-carboxylate synthase: N288_20410.
4. (1R,6R)-6-Hydroxy-2-succinylcyclohexa-2,4-diene-1-carboxylate <=> 2-Succinylbenzoate. 2-Succinylbenzoate + H2O <=> (1R,6R)-6-Hydroxy-2-succinylcyclohexa-2,4-diene-1-carboxylate (R04031, EC 4.2.1.113). Catalysed by o-succinylbenzoate synthase: N288_20395.
5. 2-Succinylbenzoate <=> 2-Succinylbenzoyl-CoA. ATP + 2-Succinylbenzoate + CoA <=> AMP + Diphosphate + 2-Succinylbenzoyl-CoA (R04030, EC 6.2.1.26). Catalysed by o-succinylbenzoate---CoA ligase: N288_20400.
6. 2-Succinylbenzoyl-CoA <=> 1,4-Dihydroxy-2-naphthoyl-CoA. 2-Succinylbenzoyl-CoA <=> 1,4-Dihydroxy-2-naphthoyl-CoA + H2O (R07263, EC 4.1.3.36). Catalysed by naphthoate synthase: N288_20405.
7. 1,4-Dihydroxy-2-naphthoyl-CoA <=> 1,4-Dihydroxy-2-naphthoate. 1,4-Dihydroxy-2-naphthoyl-CoA + H2O <=> 1,4-Dihydroxy-2-naphthoate + CoA (R07262, EC 3.1.2.28). Catalysed by 1,4-dihydroxy-2-naphthoyl-CoA hydrolase: N288_20800.
8. 1,4-Dihydroxy-2-naphthoate + all-trans-Polyprenyl diphosphate <=> Demethylmenaquinol. all-trans-Polyprenyl diphosphate + 1,4-Dihydroxy-2-naphthoate <=> Demethylmenaquinol + Diphosphate + CO2 (R10757, EC 2.5.1.74). Catalysed by 1,4-dihydroxy-2-naphthoate polyprenyltransferase: N288_20425.
9. Demethylmenaquinol <=> Menaquinol. Demethylmenaquinol + S-Adenosyl-L-methionine <=> Menaquinol + S-Adenosyl-L-homocysteine (R09736, EC 2.1.1.163). Catalysed by demethylmenaquinone methyltransferase / 2-methoxy-6-polyprenyl-1,4-benzoquinol methylase: N288_17045.

Reaction sequence 5
1. D-Glyceraldehyde 3-phosphate + Pyruvate <=> 1-Deoxy-D-xylulose 5-phosphate. Pyruvate + D-Glyceraldehyde 3-phosphate <=> 1-Deoxy-D-xylulose 5-phosphate + CO2 (R05636, EC 2.2.1.7). Catalysed by 1-deoxy-D-xylulose-5-phosphate synthase: N288_17805.
2. 1-Deoxy-D-xylulose 5-phosphate <=> 2-C-Methyl-D-erythritol 4-phosphate. 2-C-Methyl-D-erythritol 4-phosphate + NADP+ <=> 1-Deoxy-D-xylulose 5-phosphate + NADPH + H+ (R05688, EC 1.1.1.267). Catalysed by 1-deoxy-D-xylulose-5-phosphate reductoisomerase: N288_09890.
3. 2-C-Methyl-D-erythritol 4-phosphate <=> 4-(Cytidine 5'-diphospho)-2-C-methyl-D-erythritol. 2-C-Methyl-D-erythritol 4-phosphate + CTP <=> 4-(Cytidine 5'-diphospho)-2-C-methyl-D-erythritol + Diphosphate (R05633, EC 2.7.7.60). Catalysed by 2-C-methyl-D-erythritol 4-phosphate cytidylyltransferase: N288_00620.
4. 4-(Cytidine 5'-diphospho)-2-C-methyl-D-erythritol <=> 2-Phospho-4-(cytidine 5'-diphospho)-2-C-methyl-D-erythritol. 4-(Cytidine 5'-diphospho)-2-C-methyl-D-erythritol + ATP <=> 2-Phospho-4-(cytidine 5'-diphospho)-2-C-methyl-D-erythritol + ADP (R05634, EC 2.7.1.148). Catalysed by 4-diphosphocytidyl-2-C-methyl-D-erythritol kinase: ipk (N288_00305).
5. 2-Phospho-4-(cytidine 5'-diphospho)-2-C-methyl-D-erythritol <=> 2-C-Methyl-D-erythritol 2,4-cyclodiphosphate. 2-Phospho-4-(cytidine 5'-diphospho)-2-C-methyl-D-erythritol <=> 2-C-Methyl-D-erythritol 2,4-cyclodiphosphate + CMP (R05637, EC 4.6.1.12). Catalysed by 2-C-methyl-D-erythritol 2,4-cyclodiphosphate synthase: ispF (N288_00625).
6. 2-C-Methyl-D-erythritol 2,4-cyclodiphosphate <=> 1-Hydroxy-2-methyl-2-butenyl 4-diphosphate. 2-C-Methyl-D-erythritol 2,4-cyclodiphosphate + 2 Reduced ferredoxin <=> 1-Hydroxy-2-methyl-2-butenyl 4-diphosphate + H2O + 2 Oxidized ferredoxin (R08689, EC 1.17.7.1). Catalysed by (E)-4-hydroxy-3-methylbut-2-enyl-diphosphate synthase: N288_18260. Alternatively: 1-Hydroxy-2-methyl-2-butenyl 4-diphosphate + H2O + Oxidized flavodoxin <=> 2-C-Methyl-D-erythritol 2,4-cyclodiphosphate + Reduced flavodoxin (R10859, EC 1.17.7.3). Catalysed by (E)-4-hydroxy-3-methylbut-2-enyl-diphosphate synthase: N288_18260.
7. 1-Hydroxy-2-methyl-2-butenyl 4-diphosphate <=> Isopentenyl diphosphate. 1-Hydroxy-2-methyl-2-butenyl 4-diphosphate + 2 Reduced ferredoxin + 2 H+ <=> Isopentenyl diphosphate + 2 Oxidized ferredoxin + H2O (R05884, EC 1.17.7.4). Catalysed by 4-hydroxy-3-methylbut-2-en-1-yl diphosphate reductase: N288_18315.
8. Isopentenyl diphosphate <=> Dimethylallyl diphosphate (R01123, EC 5.3.3.2). Catalysed by isopentenyl-diphosphate Delta-isomerase: N288_17120.

Reaction sequence 6
1. L-Aspartate <=> 4-Phospho-L-aspartate. ATP + L-Aspartate <=> ADP + 4-Phospho-L-aspartate (R00480, EC 2.7.2.4). Catalysed by aspartate kinase: N288_02845, N288_10025, N288_19375.
2. 4-Phospho-L-aspartate <=> L-Aspartate 4-semialdehyde. L-Aspartate 4-semialdehyde + Orthophosphate + NADP+ <=> 4-Phospho-L-aspartate + NADPH + H+ (R02291, EC 1.2.1.11). Catalysed by aspartate-semialdehyde dehydrogenase: N288_10020.
3. L-Aspartate 4-semialdehyde <=> (2S,4S)-4-Hydroxy-2,3,4,5-tetrahydrodipicolinate. L-Aspartate 4-semialdehyde + Pyruvate <=> (2S,4S)-4-Hydroxy-2,3,4,5-tetrahydrodipicolinate + H2O (R10147, EC 4.3.3.7). Catalysed by 4-hydroxy-tetrahydrodipicolinate synthase: N288_10030.
4. (2S,4S)-4-Hydroxy-2,3,4,5-tetrahydrodipicolinate <=> 2,3,4,5-Tetrahydrodipicolinate. 2,3,4,5-Tetrahydrodipicolinate + NAD+ + H2O <=> (2S,4S)-4-Hydroxy-2,3,4,5-tetrahydrodipicolinate + NADH + H+ (R04198, EC 1.17.1.8). Catalysed by 4-hydroxy-tetrahydrodipicolinate reductase: N288_16930. Alternatively: 2,3,4,5-Tetrahydrodipicolinate + NADP+ + H2O <=> (2S,4S)-4-Hydroxy-2,3,4,5-tetrahydrodipicolinate + NADPH + H+ (R04199, EC 1.17.1.8). Catalysed by 4-hydroxy-tetrahydrodipicolinate reductase: N288_16930.
5. 2,3,4,5-Tetrahydrodipicolinate <=> LL-2,6-Diaminoheptanedioate. LL-2,6-Diaminoheptanedioate + 2-Oxoglutarate <=> 2,3,4,5-Tetrahydrodipicolinate + L-Glutamate + H2O (R07613, EC 2.6.1.83). Catalysed by LL-diaminopimelate aminotransferase: N288_16430.
6. LL-2,6-Diaminoheptanedioate <=> meso-2,6-Diaminoheptanedioate (R02735, EC 5.1.1.7). Catalysed by diaminopimelate epimerase: N288_15910.
7. meso-2,6-Diaminoheptanedioate <=> L-Lysine. meso-2,6-Diaminoheptanedioate <=> L-Lysine + CO2 (R00451, EC 4.1.1.20). Catalysed by diaminopimelate decarboxylase: N288_17400.

Reaction sequence 7
1. L-Glutamyl-tRNA(Glu) <=> (S)-4-Amino-5-oxopentanoate. L-Glutamyl-tRNA(Glu) + NADPH + H+ <=> (S)-4-Amino-5-oxopentanoate + tRNA(Glu) + NADP+ (R04109, EC 1.2.1.70). Catalysed by glutamyl-tRNA reductase: N288_19205.
2. (S)-4-Amino-5-oxopentanoate <=> 5-Aminolevulinate. 5-Aminolevulinate <=> (S)-4-Amino-5-oxopentanoate (R02272, EC 5.4.3.8). Catalysed by glutamate-1-semialdehyde 2,1-aminomutase: N288_05730, N288_19180.
3. 5-Aminolevulinate <=> Porphobilinogen. 2 5-Aminolevulinate <=> Porphobilinogen + 2 H2O (R00036, EC 4.2.1.24). Catalysed by porphobilinogen synthase: N288_19185.
4. Porphobilinogen <=> Hydroxymethylbilane. 4 Porphobilinogen + H2O <=> Hydroxymethylbilane + 4 Ammonia (R00084, EC 2.5.1.61). Catalysed by hydroxymethylbilane synthase: N288_19195.
5. Hydroxymethylbilane <=> Uroporphyrinogen III. Hydroxymethylbilane <=> Uroporphyrinogen III + H2O (R03165, EC 4.2.1.75). Catalysed by uroporphyrinogen-III synthase: N288_19190.
6. Uroporphyrinogen III <=> Precorrin 2. 2 S-Adenosyl-L-methionine + Uroporphyrinogen III <=> 2 S-Adenosyl-L-homocysteine + Precorrin 2 (R03194, EC 2.1.1.107). Catalysed by uroporphyrin-III C-methyltransferase: N288_13260.
7. Precorrin 2 <=> Sirohydrochlorin. Precorrin 2 + NAD+ <=> Sirohydrochlorin + NADH + H+ (R03947, EC 1.3.1.76). Catalysed by precorrin-2 dehydrogenase: N288_13250.
8. Sirohydrochlorin <=> Siroheme. Siroheme + 2 H+ <=> Fe2+ + Sirohydrochlorin (R02864, EC 4.99.1.4). Catalysed by sirohydrochlorin ferrochelatase: N288_13255.

Reaction sequence 8
1. Phosphoenolpyruvate + D-Erythrose 4-phosphate <=> 2-Dehydro-3-deoxy-D-arabino-heptonate 7-phosphate. Phosphoenolpyruvate + D-Erythrose 4-phosphate + H2O <=> 2-Dehydro-3-deoxy-D-arabino-heptonate 7-phosphate + Orthophosphate (R01826, EC 2.5.1.54). Catalysed by 3-deoxy-7-phosphoheptulonate synthase / chorismate mutase: N288_19925.
2. 2-Dehydro-3-deoxy-D-arabino-heptonate 7-phosphate <=> 3-Dehydroquinate. 2-Dehydro-3-deoxy-D-arabino-heptonate 7-phosphate <=> 3-Dehydroquinate + Orthophosphate (R03083, EC 4.2.3.4). Catalysed by 3-dehydroquinate synthase: N288_17020.
3. 3-Dehydroquinate <=> 3-Dehydroshikimate. 3-Dehydroquinate <=> 3-Dehydroshikimate + H2O (R03084, EC 4.2.1.10). Catalysed by 3-dehydroquinate dehydratase II: N288_17925.
4. 3-Dehydroshikimate <=> Shikimate. Shikimate + NADP+ <=> 3-Dehydroshikimate + NADPH + H+ (R02413, EC 1.1.1.25). Catalysed by shikimate dehydrogenase: N288_18585.
5. Shikimate <=> Shikimate 3-phosphate. ATP + Shikimate <=> ADP + Shikimate 3-phosphate (R02412, EC 2.7.1.71). Catalysed by shikimate kinase: N288_18015.
6. Shikimate 3-phosphate <=> 5-O-(1-Carboxyvinyl)-3-phosphoshikimate. Phosphoenolpyruvate + Shikimate 3-phosphate <=> Orthophosphate + 5-O-(1-Carboxyvinyl)-3-phosphoshikimate (R03460, EC 2.5.1.19). Catalysed by 3-phosphoshikimate 1-carboxyvinyltransferase: N288_17000.
7. 5-O-(1-Carboxyvinyl)-3-phosphoshikimate <=> Chorismate. 5-O-(1-Carboxyvinyl)-3-phosphoshikimate <=> Chorismate + Orthophosphate (R01714, EC 4.2.3.5). Catalysed by chorismate synthase: N288_17025.

Reaction sequence 9
1. Chorismate <=> Anthranilate. Chorismate + Ammonia <=> Anthranilate + Pyruvate + H2O (R00985, EC 4.1.3.27). Catalysed by anthranilate synthase component I: N288_15630; anthranilate synthase component II: N288_15625. Alternatively: Chorismate + L-Glutamine <=> Anthranilate + Pyruvate + L-Glutamate (R00986, EC 4.1.3.27). Catalysed by anthranilate synthase component I: N288_15630; anthranilate synthase component II: N288_15625.
2. Anthranilate <=> N-(5-Phospho-D-ribosyl)anthranilate. N-(5-Phospho-D-ribosyl)anthranilate + Diphosphate <=> Anthranilate + 5-Phospho-alpha-D-ribose 1-diphosphate (R01073, EC 2.4.2.18). Catalysed by anthranilate phosphoribosyltransferase: N288_15620.
3. N-(5-Phospho-D-ribosyl)anthranilate <=> 1-(2-Carboxyphenylamino)-1-deoxy-D-ribulose 5-phosphate (R03509, EC 5.3.1.24). Catalysed by phosphoribosylanthranilate isomerase: N288_15610.
4. 1-(2-Carboxyphenylamino)-1-deoxy-D-ribulose 5-phosphate <=> Indoleglycerol phosphate. 1-(2-Carboxyphenylamino)-1-deoxy-D-ribulose 5-phosphate <=> Indoleglycerol phosphate + CO2 + H2O (R03508, EC 4.1.1.48). Catalysed by indole-3-glycerol phosphate synthase: N288_15615.
5. Indoleglycerol phosphate <=> L-Tryptophan. L-Serine + Indoleglycerol phosphate <=> L-Tryptophan + D-Glyceraldehyde 3-phosphate + H2O (R02722, EC 4.2.1.20). Catalysed by tryptophan synthase alpha chain: N288_15600; tryptophan synthase beta chain: N288_15605.

Reaction sequence 10
1. Acetyl-CoA + Oxaloacetate <=> Citrate. Citrate + CoA <=> Acetyl-CoA + H2O + Oxaloacetate (R00351, EC 2.3.3.1). Catalysed by citrate synthase: N288_19605, N288_20285.
2. Citrate <=> cis-Aconitate. Citrate <=> cis-Aconitate + H2O (R01325, EC 4.2.1.3). Catalysed by aconitate hydratase: N288_11685.
3. cis-Aconitate <=> Isocitrate. Isocitrate <=> cis-Aconitate + H2O (R01900, EC 4.2.1.3). Catalysed by aconitate hydratase: N288_11685.
4. Isocitrate <=> Glyoxylate. Isocitrate <=> Succinate + Glyoxylate (R00479, EC 4.1.3.1). Catalysed by isocitrate/methylisocitrate lyase: N288_01785.
5. Acetyl-CoA + Glyoxylate <=> (S)-Malate. (S)-Malate + CoA <=> Acetyl-CoA + H2O + Glyoxylate (R00472, EC 2.3.3.9). Catalysed by malate synthase: N288_15070.
6. (S)-Malate <=> Oxaloacetate. (S)-Malate + NAD+ <=> Oxaloacetate + NADH + H+ (R00342, EC 1.1.1.37). Catalysed by malate dehydrogenase: N288_19595.

Reaction sequence 11
1. L-Aspartate <=> 4-Phospho-L-aspartate. Reaction R00480 (N288_02845, N288_10025, N288_19375), as in step 1 of reaction sequence 6.
2. 4-Phospho-L-aspartate <=> L-Aspartate 4-semialdehyde. Reaction R02291 (N288_10020), as in step 2 of reaction sequence 6.
3. L-Aspartate 4-semialdehyde <=> L-Homoserine. L-Homoserine + NAD+ <=> L-Aspartate 4-semialdehyde + NADH + H+ (R01773, EC 1.1.1.3). Catalysed by homoserine dehydrogenase: N288_20980. Alternatively: L-Homoserine + NADP+ <=> L-Aspartate 4-semialdehyde + NADPH + H+ (R01775, EC 1.1.1.3). Catalysed by homoserine dehydrogenase: N288_20980.
4. L-Homoserine <=> O-Phospho-L-homoserine. ATP + L-Homoserine <=> ADP + O-Phospho-L-homoserine (R01771, EC 2.7.1.39). Catalysed by homoserine kinase: N288_20970.
5. O-Phospho-L-homoserine <=> L-Threonine. O-Phospho-L-homoserine + H2O <=> L-Threonine + Orthophosphate (R01466, EC 4.2.3.1). Catalysed by threonine synthase: N288_20975.

Reaction sequence 12
1. L-Valine <=> 3-Methyl-2-oxobutanoic acid. Reaction R01214 (N288_11905, N288_19295), as in step 5 of reaction sequence 1.
2. 3-Methyl-2-oxobutanoic acid <=> 2-Dehydropantoate. 5,10-Methylenetetrahydrofolate + 3-Methyl-2-oxobutanoic acid + H2O <=> Tetrahydrofolate + 2-Dehydropantoate (R01226, EC 2.1.2.11). Catalysed by 3-methyl-2-oxobutanoate hydroxymethyltransferase: panB (N288_16895).
3. 2-Dehydropantoate <=> (R)-Pantoate. (R)-Pantoate + NADP+ <=> 2-Dehydropantoate + NADPH + H+ (R02472, EC 1.1.1.169). Catalysed by 2-dehydropantoate 2-reductase: N288_09125, N288_12605.
4. New starting compound: L-Aspartate <=> beta-Alanine. L-Aspartate <=> beta-Alanine + CO2 (R00489, EC 4.1.1.11). Catalysed by aspartate 1-decarboxylase: N288_16885.
5. (R)-Pantoate + beta-Alanine <=> Pantothenate. ATP + (R)-Pantoate + beta-Alanine <=> AMP + Diphosphate + Pantothenate (R02473, EC 6.3.2.1). Catalysed by pantoate--beta-alanine ligase: N288_16890.

Reaction sequence 13
1. 3-Methyl-2-oxobutanoic acid + Acetyl-CoA <=> alpha-Isopropylmalate. alpha-Isopropylmalate + CoA <=> Acetyl-CoA + 3-Methyl-2-oxobutanoic acid + H2O (R01213, EC 2.3.3.13). Catalysed by 2-isopropylmalate synthase: N288_19275.
2. alpha-Isopropylmalate <=> (2R,3S)-3-Isopropylmalate. alpha-Isopropylmalate <=> 2-Isopropylmaleate + H2O (R03968, EC 4.2.1.33). Catalysed by 3-isopropylmalate/(R)-2-methylmalate dehydratase large subunit: N288_19265; 3-isopropylmalate/(R)-2-methylmalate dehydratase small subunit: N288_19260. Then: (2R,3S)-3-Isopropylmalate <=> 2-Isopropylmaleate + H2O (R04001, EC 4.2.1.33). Catalysed by 3-isopropylmalate/(R)-2-methylmalate dehydratase large subunit: N288_19265; 3-isopropylmalate/(R)-2-methylmalate dehydratase small subunit: N288_19260.
3. (2R,3S)-3-Isopropylmalate => 4-Methyl-2-oxopentanoate. (2R,3S)-3-Isopropylmalate + NAD+ <=> (2S)-2-Isopropyl-3-oxosuccinate + NADH + H+ (R04426, EC 1.1.1.85). Catalysed by 3-isopropylmalate dehydrogenase: N288_19270. Then: 4-Methyl-2-oxopentanoate + CO2 <=> (2S)-2-Isopropyl-3-oxosuccinate (R01652). Non-enzymatic.

Reaction sequence 14
1. D-Glucose 1-phosphate <=> dTDP-glucose. dTTP + D-Glucose 1-phosphate <=> Diphosphate + dTDP-glucose (R02328, EC 2.7.7.24). Catalysed by glucose-1-phosphate thymidylyltransferase: N288_11370.
2. dTDP-glucose <=> dTDP-4-oxo-6-deoxy-D-glucose. dTDP-glucose <=> dTDP-4-oxo-6-deoxy-D-glucose + H2O (R06513, EC 4.2.1.46). Catalysed by dTDP-glucose 4,6-dehydratase: N288_11365.
3. dTDP-4-oxo-6-deoxy-D-glucose <=> dTDP-4-dehydro-beta-L-rhamnose (R06514, EC 5.1.3.13). Catalysed by dTDP-4-dehydrorhamnose 3,5-epimerase: N288_11355.
4. dTDP-4-dehydro-beta-L-rhamnose <=> dTDP-L-rhamnose. dTDP-L-rhamnose + NADP+ <=> dTDP-4-dehydro-beta-L-rhamnose + NADPH + H+ (R02777, EC 1.1.1.133). Catalysed by dTDP-4-dehydrorhamnose reductase: N288_11335, N288_11360.

Reaction sequence 15
1. Dimethylallyl diphosphate + Isopentenyl diphosphate <=> Geranyl diphosphate. Dimethylallyl diphosphate + Isopentenyl diphosphate <=> Diphosphate + Geranyl diphosphate (R01658, EC 2.5.1.1). Catalysed by geranylgeranyl diphosphate synthase, type II: N288_17815.
2. Geranyl diphosphate + Isopentenyl diphosphate <=> trans,trans-Farnesyl diphosphate. Geranyl diphosphate + Isopentenyl diphosphate <=> Diphosphate + trans,trans-Farnesyl diphosphate (R02003, EC 2.5.1.10). Catalysed by geranylgeranyl diphosphate synthase, type II: N288_17815.
3. trans,trans-Farnesyl diphosphate + Isopentenyl diphosphate <=> Geranylgeranyl diphosphate. trans,trans-Farnesyl diphosphate + Isopentenyl diphosphate <=> Diphosphate + Geranylgeranyl diphosphate (R02061, EC 2.5.1.29). Catalysed by geranylgeranyl diphosphate synthase, type II: N288_17815.

Reaction sequence 16
1. L-Serine <=> O-Acetyl-L-serine. L-Serine + Acetyl-CoA <=> O-Acetyl-L-serine + CoA (R00586, EC 2.3.1.30). Catalysed by serine O-acetyltransferase: N288_00635.
2. O-Acetyl-L-serine + Hydrogen sulfide <=> L-Cysteine. O-Acetyl-L-serine + Hydrogen sulfide <=> L-Cysteine + Acetate (R00897, EC 2.5.1.47). Catalysed by cysteine synthase: N288_00455, N288_20065.

Reaction sequence 17 (genes listed for only part of it)
1. L-Glutamate <=> L-Glutamyl-tRNA(Glu). Reaction R05578. No gene is listed for this step.
2. L-Glutamyl-tRNA(Glu) <=> (S)-4-Amino-5-oxopentanoate. Reaction R04109 (N288_19205), as in step 1 of reaction sequence 7.

This pathway is Biosynthesis of secondary metabolites - Bacillus infantis.
KEGG pathway bif01110
Class: Pathway map
